iCre1355_mixo (FarukEfe/McMasterU-iGEM-2025-Modelling): Fatty acid elongation in mitochondria
Organism: Chlamydomonas reinhardtii
24 reactions and 5 genes.

- Acetyl-CoA + Butanoyl-CoA => CoA + 3-Oxohexanoyl-CoA in the mitochondria. acetyl-CoA C-acyltransferase (C6:0) (EC 2.3.1.16, 2.3.1.9), encoded by Cre17.g723650.t1.2.
- 3-Oxohexanoyl-CoA + NADH + H+ <=> (S)-3-Hydroxyhexanoyl-CoA + NAD+ in the mitochondria. 3-hydroxyacyl-CoA dehydrogenase (C6:0) (EC 1.1.1.211, 1.1.1.35), encoded by Cre16.g695050.t1.2 or Cre06.g308100.t1.2.
- (S)-3-Hydroxyhexanoyl-CoA <=> trans-Hex-2-enoyl-CoA + H2O in the mitochondria. enoyl-CoA hydratase (C6:0) (EC 4.2.1.17, 4.2.1.74), encoded by Cre10.g463150.t1.1.
- trans-Hex-2-enoyl-CoA + NADPH + H+ => Hexanoyl-CoA (n-C6:0CoA) + NADP+ in the mitochondria. trans-2-enoyl-CoA reductase (NADPH) (C6:0) (EC 1.3.1.8), encoded by Cre14.g615050.t1.2.
- Hexanoyl-CoA (n-C6:0CoA) + Acetyl-CoA => CoA + 3-Oxooctanoyl-CoA in the mitochondria. acetyl-CoA C-acyltransferase (C8:0) (EC 2.3.1.9), encoded by Cre17.g723650.t1.2.
- 3-Oxooctanoyl-CoA + NADH + H+ <=> (S)-3-Hydroxyoctanoyl-CoA + NAD+ in the mitochondria. 3-hydroxyacyl-CoA dehydrogenase (C8:0) (EC 1.1.1.211, 1.1.1.35), encoded by Cre16.g695050.t1.2 or Cre06.g308100.t1.2.
- (S)-3-Hydroxyoctanoyl-CoA <=> trans-Oct-2-enoyl-CoA + H2O in the mitochondria. enoyl-CoA hydratase (C8:0) (EC 4.2.1.17, 4.2.1.74), encoded by Cre10.g463150.t1.1.
- trans-Oct-2-enoyl-CoA + NADPH + H+ => Octanoyl-CoA (n-C8:0CoA) + NADP+ in the mitochondria. trans-2-enoyl-CoA reductase (NADPH) (C8:0) (EC 1.3.1.38, 1.3.1.8), encoded by Cre14.g615050.t1.2.
- Octanoyl-CoA (n-C8:0CoA) + Acetyl-CoA => CoA + 3-Oxodecanoyl-CoA in the mitochondria. acetyl-CoA C-acyltransferase (C10:0) (EC 2.3.1.16, 2.3.1.9), encoded by Cre17.g723650.t1.2.
- 3-Oxodecanoyl-CoA + NADH + H+ <=> (S)-3-Hydroxydecanoyl-CoA + NAD+ in the mitochondria. 3-hydroxyacyl-CoA dehydrogenase (C10:0) (EC 1.1.1.211, 1.1.1.35), encoded by Cre16.g695050.t1.2 or Cre06.g308100.t1.2.
- (S)-3-Hydroxydecanoyl-CoA <=> trans-Dec-2-enoyl-CoA + H2O in the mitochondria. enoyl-CoA hydratase (C10:0) (EC 4.2.1.17, 4.2.1.74), encoded by Cre10.g463150.t1.1.
- trans-Dec-2-enoyl-CoA + NADPH + H+ => Decanoyl-CoA (n-C10:0CoA) + NADP+ in the mitochondria. trans-2-enoyl-CoA reductase (NADPH) (C10:0) (EC 1.3.1.8), encoded by Cre14.g615050.t1.2.
- Decanoyl-CoA (n-C10:0CoA) + Acetyl-CoA => CoA + 3-Oxododecanoyl-CoA in the mitochondria. acetyl-CoA C-acyltransferase (C12:0) (EC 2.3.1.9), encoded by Cre17.g723650.t1.2.
- 3-Oxododecanoyl-CoA + NADH + H+ <=> (S)-3-Hydroxydodecanoyl-CoA + NAD+ in the mitochondria. 3-hydroxyacyl-CoA dehydrogenase (C12:0) (EC 1.1.1.211, 1.1.1.35), encoded by Cre16.g695050.t1.2 or Cre06.g308100.t1.2.
- (S)-3-Hydroxydodecanoyl-CoA <=> trans-Dodec-2-enoyl-CoA + H2O in the mitochondria. enoyl-CoA hydratase (C12:0) (EC 4.2.1.17, 4.2.1.74), encoded by Cre10.g463150.t1.1.
- trans-Dodec-2-enoyl-CoA + NADPH + H+ => Dodecanoyl-CoA (n-C12:0CoA) + NADP+ in the mitochondria. trans-2-enoyl-CoA reductase (NADPH) (C12:0) (EC 1.3.1.38, 1.3.1.8), encoded by Cre14.g615050.t1.2.
- Dodecanoyl-CoA (n-C12:0CoA) + Acetyl-CoA => CoA + 3-Oxotetradecanoyl-CoA in the mitochondria. acetyl-CoA C-acyltransferase (C14:0) (EC 2.3.1.16, 2.3.1.9), encoded by Cre17.g723650.t1.2.
- 3-Oxotetradecanoyl-CoA + NADH + H+ <=> (S)-3-Hydroxytetradecanoyl-CoA + NAD+ in the mitochondria. 3-hydroxyacyl-CoA dehydrogenase (C14:0) (EC 1.1.1.211, 1.1.1.35), encoded by Cre16.g695050.t1.2 or Cre06.g308100.t1.2.
- (S)-3-Hydroxytetradecanoyl-CoA <=> trans-Tetradec-2-enoyl-CoA + H2O in the mitochondria. enoyl-CoA hydratase (C14:0) (EC 4.2.1.17, 4.2.1.74), encoded by Cre10.g463150.t1.1.
- trans-Tetradec-2-enoyl-CoA + NADPH + H+ => Tetradecanoyl-CoA (n-C14:0CoA) + NADP+ in the mitochondria. trans-2-enoyl-CoA reductase (NADPH) (C14:0) (EC 1.3.1.38, 1.3.1.8), encoded by Cre14.g615050.t1.2.
- Tetradecanoyl-CoA (n-C14:0CoA) + Acetyl-CoA => CoA + 3-Oxohexadecanoyl-CoA in the mitochondria. acetyl-CoA C-acyltransferase (C16:0) (EC 2.3.1.155, 2.3.1.16, 2.3.1.9), encoded by Cre17.g723650.t1.2.
- 3-Oxohexadecanoyl-CoA + NADH + H+ <=> (S)-3-Hydroxyhexadecanoyl-CoA + NAD+ in the mitochondria. 3-hydroxyacyl-CoA dehydrogenase (C16:0) (EC 1.1.1.211, 1.1.1.35), encoded by Cre16.g695050.t1.2 or Cre06.g308100.t1.2.
- (S)-3-Hydroxyhexadecanoyl-CoA <=> trans-Hexadec-2-enoyl-CoA + H2O in the mitochondria. enoyl-CoA hydratase (C16:0) (EC 4.2.1.17, 4.2.1.74), encoded by Cre10.g463150.t1.1.
- trans-Hexadec-2-enoyl-CoA + NADPH + H+ => Palmitoyl-CoA (n-C16:0CoA) + NADP+ in the mitochondria. trans-2-enoyl-CoA reductase (NADPH) (C16:0) (EC 1.3.1.38, 1.3.1.8), encoded by Cre14.g615050.t1.2.

Genes: Cre10.g463150.t1.1, Cre16.g695050.t1.2, Cre06.g308100.t1.2, Cre17.g723650.t1.2, Cre14.g615050.t1.2